Pathway: Metabolic pathways - Paludibacter propionicigenes (part 4 of 6)
KEGG pathway ppn01100
Organism: Paludibacter propionicigenes (Prokaryotes > Bacteria > Bacteroidota > Paludibacter)
Genes are placed on KEGG's reference pathway by orthology. The organism may not use every step.

## CDP-Tyv biosynthesis, Glc-1P => CDP-Par => CDP-Tyv (module M01029, partly present)
4. CDP-4-dehydro-3,6-dideoxy-D-glucose <=> CDP-3,6-dideoxy-D-glucose. Reaction R04265. No gene is listed for this step.
5. CDP-3,6-dideoxy-D-glucose <=> CDP-3,6-dideoxy-D-mannose (R04266, EC 5.1.3.10). Catalysed by CDP-paratose 2-epimerase: Palpr_0967.

## Glucuronate degradation, glucuronate => pyruvate + glyceraldehyde-3P (module M00061, partly present)
1. D-Glucuronate <=> D-Fructuronate (R01482, EC 5.3.1.12). Catalysed by glucuronate isomerase: Palpr_0559.
2. D-Fructuronate <=> D-Mannonate. Reaction R02454. No gene is listed for this step.
3. D-Mannonate <=> 2-Dehydro-3-deoxy-D-gluconate. D-Mannonate <=> 2-Dehydro-3-deoxy-D-gluconate + H2O (R05606, EC 4.2.1.8). Catalysed by mannonate dehydratase: Palpr_0443, Palpr_0564.
4. 2-Dehydro-3-deoxy-D-gluconate <=> 2-Dehydro-3-deoxy-6-phospho-D-gluconate. ATP + 2-Dehydro-3-deoxy-D-gluconate <=> ADP + 2-Dehydro-3-deoxy-6-phospho-D-gluconate (R01541, EC 2.7.1.45). Catalysed by 2-dehydro-3-deoxygluconokinase: Palpr_0558.
5. 2-Dehydro-3-deoxy-6-phospho-D-gluconate <=> Pyruvate + D-Glyceraldehyde 3-phosphate. 2-Dehydro-3-deoxy-6-phospho-D-gluconate <=> D-Glyceraldehyde 3-phosphate + Pyruvate (R05605, EC 4.1.2.14). Catalysed by 2-dehydro-3-deoxyphosphogluconate aldolase / (4S)-4-hydroxy-2-oxoglutarate aldolase: Palpr_0557.

## Pyridoxal phosphate biosynthesis, erythrose-4P => pyridoxal-P (module M00124, partly present)
1. D-Erythrose 4-phosphate <=> 4-Phospho-D-erythronate. Reaction R01825. No gene is listed for this step.
2. 4-Phospho-D-erythronate <=> 2-Oxo-3-hydroxy-4-phosphobutanoate. 4-Phospho-D-erythronate + NAD+ <=> 2-Oxo-3-hydroxy-4-phosphobutanoate + NADH + H+ (R04210, EC 1.1.1.290). Catalysed by erythronate-4-phosphate dehydrogenase: Palpr_0565.
3. 2-Oxo-3-hydroxy-4-phosphobutanoate <=> O-Phospho-4-hydroxy-L-threonine. O-Phospho-4-hydroxy-L-threonine + 2-Oxoglutarate <=> 2-Oxo-3-hydroxy-4-phosphobutanoate + L-Glutamate (R05085, EC 2.6.1.52). Catalysed by phosphoserine aminotransferase: Palpr_1741.
4. O-Phospho-4-hydroxy-L-threonine <=> 2-Amino-3-oxo-4-phosphonooxybutyrate. Reaction R05681. No gene is listed for this step.
5. 2-Amino-3-oxo-4-phosphonooxybutyrate <=> 3-Amino-2-oxopropyl phosphate. Reaction R07406. No gene is listed for this step.
6. 3-Amino-2-oxopropyl phosphate <=> Pyridoxine phosphate. 3-Amino-2-oxopropyl phosphate + 1-Deoxy-D-xylulose 5-phosphate <=> Pyridoxine phosphate + Orthophosphate + 2 H2O (R05838, EC 2.6.99.2). Catalysed by pyridoxine 5-phosphate synthase: Palpr_2864.
7. Pyridoxine phosphate <=> Pyridoxal phosphate. Pyridoxine phosphate + Oxygen <=> Hydrogen peroxide + Pyridoxal phosphate (R00278, EC 1.4.3.5). Catalysed by pyridoxamine 5'-phosphate oxidase: Palpr_0098.

## Assimilatory sulfate reduction, sulfate => H2S (module M00176, partly present)
1. Sulfate <=> Adenylyl sulfate. ATP + Sulfate <=> Diphosphate + Adenylyl sulfate (R00529, EC 2.7.7.4). Catalysed by sulfate adenylyltransferase subunit 1: Palpr_2547; sulfate adenylyltransferase subunit 2: Palpr_2546.
2. Adenylyl sulfate <=> 3'-Phosphoadenylyl sulfate. Reaction R00509. No gene is listed for this step.
3. 3'-Phosphoadenylyl sulfate <=> Sulfite. Thioredoxin + 3'-Phosphoadenylyl sulfate <=> Thioredoxin disulfide + Sulfite + Adenosine 3',5'-bisphosphate (R02021, EC 1.8.4.8). Catalysed by phosphoadenosine phosphosulfate reductase: Palpr_2548.
4. Sulfite <=> Hydrogen sulfide. Hydrogen sulfide + 3 NADP+ + 3 H2O <=> Sulfite + 3 NADPH + 3 H+ (R00858, EC 1.8.1.2). Catalysed by sulfite reductase (NADPH) flavoprotein alpha-component: Palpr_2549; sulfite reductase (NADPH) hemoprotein beta-component: Palpr_2550. Alternatively: Hydrogen sulfide + 6 Oxidized ferredoxin + 3 H2O <=> Sulfite + 6 Reduced ferredoxin + 6 H+ (R00859, EC 1.8.7.1). Catalysed by sulfite reductase (ferredoxin): Palpr_1617.

## Adenine ribonucleotide degradation, AMP => Urate (module M00958, partly present)
1. AMP <=> IMP. Reaction R00181. No gene is listed for this step.
2. IMP <=> Inosine. IMP + H2O <=> Inosine + Orthophosphate (R01126, EC 3.1.3.5). Catalysed by 5'-nucleotidase: Palpr_1840; 5'/3'-nucleotidase: 5'-nucleotidase (Palpr_3027).
3. From the substrate of step 1: AMP <=> Adenosine. AMP + H2O <=> Adenosine + Orthophosphate (R00183, EC 3.1.3.5). Catalysed by 5'-nucleotidase: Palpr_1840; 5'/3'-nucleotidase: 5'-nucleotidase.
4. Adenosine <=> Inosine. Adenosine + H2O <=> Inosine + Ammonia (R01560, EC 3.5.4.4). Catalysed by purine-nucleoside/S-methyl-5'-thioadenosine phosphorylase / adenosine deaminase: Palpr_2346.
5. Inosine <=> Hypoxanthine. Inosine + Orthophosphate <=> Hypoxanthine + alpha-D-Ribose 1-phosphate (R01863, EC 2.4.2.1). Catalysed by purine-nucleoside phosphorylase: Palpr_2188; purine-nucleoside/S-methyl-5'-thioadenosine phosphorylase / adenosine deaminase: Palpr_2346; purine/pyrimidine-nucleoside phosphorylase: Palpr_2108.
6. Hypoxanthine <=> Xanthine. Reaction R01768 or R01769. No gene is listed for this step.
7. Xanthine <=> Urate. Reaction R02103 or R02107. No gene is listed for this step.

## UDP-MurNAc biosynthesis, Fru-6P => UDP-MurNAc (module M00995, partly present)
1. D-Fructose 6-phosphate <=> D-Glucosamine 6-phosphate. L-Glutamine + D-Fructose 6-phosphate <=> L-Glutamate + D-Glucosamine 6-phosphate (R00768, EC 2.6.1.16). Catalysed by glutamine---fructose-6-phosphate transaminase (isomerizing): Palpr_0800.
2. D-Glucosamine 6-phosphate <=> alpha-D-Glucosamine 1-phosphate. Reaction R02060. No gene is listed for this step.
3. alpha-D-Glucosamine 1-phosphate <=> N-Acetyl-alpha-D-glucosamine 1-phosphate. Reaction R05332. No gene is listed for this step.
4. N-Acetyl-alpha-D-glucosamine 1-phosphate <=> UDP-N-acetyl-alpha-D-glucosamine. Reaction R00416. No gene is listed for this step.
5. UDP-N-acetyl-alpha-D-glucosamine <=> UDP-N-acetyl-3-(1-carboxyvinyl)-D-glucosamine. Phosphoenolpyruvate + UDP-N-acetyl-alpha-D-glucosamine <=> UDP-N-acetyl-3-(1-carboxyvinyl)-D-glucosamine + Orthophosphate (R00660, EC 2.5.1.7). Catalysed by UDP-N-acetylglucosamine 1-carboxyvinyltransferase: Palpr_0924.
6. UDP-N-acetyl-3-(1-carboxyvinyl)-D-glucosamine <=> UDP-N-acetylmuramate. UDP-N-acetylmuramate + NAD+ <=> UDP-N-acetyl-3-(1-carboxyvinyl)-D-glucosamine + NADH + H+ (R03191, EC 1.3.1.98). Catalysed by UDP-N-acetylmuramate dehydrogenase: Palpr_0004. Alternatively: UDP-N-acetylmuramate + NADP+ <=> UDP-N-acetyl-3-(1-carboxyvinyl)-D-glucosamine + NADPH + H+ (R03192, EC 1.3.1.98). Catalysed by UDP-N-acetylmuramate dehydrogenase: Palpr_0004.

## Phenylalanine biosynthesis, chorismate => phenylpyruvate => phenylalanine (module M00024, partly present)
1. Chorismate <=> Prephenate (R01715, EC 5.4.99.5). Catalysed by chorismate mutase: Palpr_1523.
2. Prephenate <=> Phenylpyruvate. Prephenate <=> Phenylpyruvate + H2O + CO2 (R01373, EC 4.2.1.51). Catalysed by prephenate dehydratase: Palpr_1525.
3. Phenylpyruvate <=> L-Phenylalanine. L-Phenylalanine + 2-Oxoglutarate <=> Phenylpyruvate + L-Glutamate (R00694, EC 2.6.1.1, 2.6.1.9). Catalysed by aspartate aminotransferase: Palpr_1065, Palpr_2603; histidinol-phosphate aminotransferase: Palpr_3041.

## C10-C20 isoprenoid biosynthesis, bacteria (module M00364, partly present)
1. Dimethylallyl diphosphate + Isopentenyl diphosphate <=> Geranyl diphosphate. Dimethylallyl diphosphate + Isopentenyl diphosphate <=> Diphosphate + Geranyl diphosphate (R01658, EC 2.5.1.1). Catalysed by geranylgeranyl diphosphate synthase, type II: Palpr_2071.
2. Geranyl diphosphate + Isopentenyl diphosphate <=> trans,trans-Farnesyl diphosphate. Geranyl diphosphate + Isopentenyl diphosphate <=> Diphosphate + trans,trans-Farnesyl diphosphate (R02003, EC 2.5.1.10). Catalysed by geranylgeranyl diphosphate synthase, type II: Palpr_2071.
3. trans,trans-Farnesyl diphosphate + Isopentenyl diphosphate <=> Geranylgeranyl diphosphate. trans,trans-Farnesyl diphosphate + Isopentenyl diphosphate <=> Diphosphate + Geranylgeranyl diphosphate (R02061, EC 2.5.1.29). Catalysed by geranylgeranyl diphosphate synthase, type II: Palpr_2071.

## CMP-KDO biosynthesis, ribulose-5P => CMP-KDO (module M00063, partly present)
1. D-Ribulose 5-phosphate <=> D-Arabinose 5-phosphate. D-Arabinose 5-phosphate <=> D-Ribulose 5-phosphate (R01530, EC 5.3.1.13). Catalysed by arabinose-5-phosphate isomerase: Palpr_1686.
2. D-Arabinose 5-phosphate <=> 3-Deoxy-D-manno-octulosonate 8-phosphate. 3-Deoxy-D-manno-octulosonate 8-phosphate + Orthophosphate <=> Phosphoenolpyruvate + D-Arabinose 5-phosphate + H2O (R03254, EC 2.5.1.55). Catalysed by 2-dehydro-3-deoxyphosphooctonate aldolase (KDO 8-P synthase): Palpr_1685.
3. 3-Deoxy-D-manno-octulosonate 8-phosphate <=> 3-Deoxy-D-manno-octulosonate. Reaction R03350. No gene is listed for this step.
4. 3-Deoxy-D-manno-octulosonate <=> CMP-3-deoxy-D-manno-octulosonate. CTP + 3-Deoxy-D-manno-octulosonate <=> Diphosphate + CMP-3-deoxy-D-manno-octulosonate (R03351, EC 2.7.7.38). Catalysed by 3-deoxy-manno-octulosonate cytidylyltransferase (CMP-KDO synthetase): Palpr_3020.

## C1-unit interconversion, prokaryotes (module M00140, partly present)
1. Tetrahydrofolate <=> 5,10-Methylenetetrahydrofolate. 5,10-Methylenetetrahydrofolate + Glycine + H2O <=> Tetrahydrofolate + L-Serine (R00945, EC 2.1.2.1). Catalysed by glycine hydroxymethyltransferase: Palpr_0486.
2. 5,10-Methylenetetrahydrofolate <=> 5,10-Methenyltetrahydrofolate. 5,10-Methylenetetrahydrofolate + NADP+ <=> 5,10-Methenyltetrahydrofolate + NADPH (R01220, EC 1.5.1.5). Catalysed by methylenetetrahydrofolate dehydrogenase (NADP+) / methenyltetrahydrofolate cyclohydrolase: 5 (Palpr_1228).
3. 5,10-Methenyltetrahydrofolate <=> 10-Formyltetrahydrofolate. 5,10-Methenyltetrahydrofolate + H2O <=> 10-Formyltetrahydrofolate + H+ (R01655, EC 3.5.4.9). Catalysed by methylenetetrahydrofolate dehydrogenase (NADP+) / methenyltetrahydrofolate cyclohydrolase: 5.
4. 10-Formyltetrahydrofolate <=> Tetrahydrofolate. Reaction R00943. No gene is listed for this step.

## Galactose degradation, Leloir pathway, galactose => alpha-D-glucose-1P (module M00632, partly present)
1. D-Galactose <=> alpha-D-Galactose (R10619, EC 5.1.3.3). Catalysed by aldose 1-epimerase: Palpr_0750, Palpr_0920, Palpr_2138, Palpr_2776.
2. alpha-D-Galactose <=> alpha-D-Galactose 1-phosphate. ATP + alpha-D-Galactose <=> ADP + alpha-D-Galactose 1-phosphate (R01092, EC 2.7.1.6). Catalysed by galactokinase: Palpr_2139.
3. alpha-D-Galactose 1-phosphate + UDP-glucose <=> UDP-alpha-D-galactose + D-Glucose 1-phosphate. Reaction R00955. No gene is listed for this step.
4. UDP-alpha-D-galactose <=> UDP-glucose. UDP-glucose <=> UDP-alpha-D-galactose (R00291, EC 5.1.3.2). Catalysed by UDP-glucose 4-epimerase: Palpr_0950, Palpr_1079.

## Fatty acid biosynthesis, initiation (module M00082, partly present)
1. Acetyl-CoA <=> Malonyl-CoA. Reaction R00742. No gene is listed for this step.
2. Malonyl-CoA <=> Malonyl-[acyl-carrier protein]. Malonyl-CoA + Acyl-carrier protein <=> CoA + Malonyl-[acyl-carrier protein] (R01626, EC 2.3.1.39). Catalysed by [acyl-carrier-protein] S-malonyltransferase: Palpr_0687.
3. From the substrate of step 1: Acetyl-CoA <=> Acetyl-[acyl-carrier protein]. Reaction R01624. No gene is listed for this step.
4. Acetyl-[acyl-carrier protein] + Malonyl-[acyl-carrier protein] <=> Acetoacetyl-[acp]. Reaction R04355 (Palpr_2155), as in step 1 of module M00083.
Alternative to steps 3-4: Acetyl-CoA + Malonyl-[acyl-carrier protein] <=> Acetoacetyl-[acp]. Acetyl-CoA + Malonyl-[acyl-carrier protein] <=> Acetoacetyl-[acp] + CoA + CO2 (R10707, EC 2.3.1.180). Catalysed by 3-oxoacyl-[acyl-carrier-protein] synthase III: Palpr_0288, Palpr_1150, Palpr_1842.

## Guanine ribonucleotide degradation, GMP => Urate (module M00959, partly present)
1. GMP <=> Guanosine. GMP + H2O <=> Guanosine + Orthophosphate (R01227, EC 3.1.3.5). Catalysed by 5'-nucleotidase: Palpr_1840; 5'/3'-nucleotidase: 5'-nucleotidase.
2. Guanosine <=> Guanine. Guanosine + Orthophosphate <=> Guanine + alpha-D-Ribose 1-phosphate (R02147, EC 2.4.2.1). Catalysed by purine-nucleoside phosphorylase: Palpr_2188; purine-nucleoside/S-methyl-5'-thioadenosine phosphorylase / adenosine deaminase: Palpr_2346; purine/pyrimidine-nucleoside phosphorylase: Palpr_2108.
3. Guanine <=> Xanthine. Guanine + H2O <=> Xanthine + Ammonia (R01676, EC 3.5.4.3). Catalysed by guanine deaminase: Palpr_0815.
4. Xanthine <=> Urate. Reaction R02103 or R02107. No gene is listed for this step.

## Methionine degradation (module M00035, partly present)
1. L-Methionine <=> S-Adenosyl-L-methionine. Orthophosphate + Diphosphate + S-Adenosyl-L-methionine <=> ATP + L-Methionine + H2O (R00177, EC 2.5.1.6). Catalysed by S-adenosylmethionine synthetase: Palpr_1236.
2. S-Adenosyl-L-methionine <=> S-Adenosyl-L-homocysteine. Reaction R04858. No gene is listed for this step.
3. S-Adenosyl-L-homocysteine <=> L-Homocysteine. S-Adenosyl-L-homocysteine + H2O <=> Adenosine + L-Homocysteine (R00192, EC 3.13.2.1). Catalysed by adenosylhomocysteinase: Palpr_2392.
4. L-Serine + L-Homocysteine <=> L-Cystathionine. Reaction R01290. No gene is listed for this step.

## Propanoyl-CoA metabolism, propanoyl-CoA => succinyl-CoA (module M00741, partly present)
1. Propanoyl-CoA <=> (S)-Methylmalonyl-CoA. Reaction R01859. No gene is listed for this step.
2. (S)-Methylmalonyl-CoA <=> (R)-Methylmalonyl-CoA. (R)-Methylmalonyl-CoA <=> (S)-Methylmalonyl-CoA (R02765, EC 5.1.99.1). Catalysed by methylmalonyl-CoA/ethylmalonyl-CoA epimerase: Palpr_0393.
3. (R)-Methylmalonyl-CoA <=> Succinyl-CoA (R00833, EC 5.4.99.2). Catalysed by methylmalonyl-CoA mutase: Palpr_1030, Palpr_1031.

## Further reactions
Propenoyl-CoA <=> Propanoyl-CoA. Propanoyl-CoA + NADP+ <=> Propenoyl-CoA + NADPH + H+ (R00919, EC 1.3.1.-). Catalysed by acrylyl-CoA reductase (NADPH): Palpr_0803.
4-Hydroxy-2-oxopentanoate <=> Pyruvate + Acetaldehyde. Acetaldehyde + Pyruvate <=> 4-Hydroxy-2-oxopentanoate (R00750, EC 4.1.3.39). Catalysed by 4-hydroxy 2-oxovalerate aldolase: Palpr_1681.
Pyruvate <=> Oxaloacetate. ATP + Pyruvate + HCO3- <=> ADP + Orthophosphate + Oxaloacetate (R00344, EC 6.4.1.1). Catalysed by pyruvate carboxylase subunit B: Palpr_0912.
2-Oxoglutarate + Acetyl-CoA <=> (R)-2-Hydroxybutane-1,2,4-tricarboxylate. Acetyl-CoA + H2O + 2-Oxoglutarate <=> (R)-2-Hydroxybutane-1,2,4-tricarboxylate + CoA (R00271, EC 2.3.3.14). Catalysed by homocitrate synthase NifV: Palpr_1434.
(2S)-Ethylmalonyl-CoA <=> (2R)-Ethylmalonyl-CoA (R09979, EC 5.1.99.1). Catalysed by methylmalonyl-CoA/ethylmalonyl-CoA epimerase: Palpr_0393.
2-Oxoglutarate <=> L-Glutamate. L-Glutamate + NADP+ + H2O <=> 2-Oxoglutarate + Ammonia + NADPH + H+ (R00248, EC 1.4.1.13, 1.4.1.4). Catalysed by glutamate dehydrogenase (NADP+): Palpr_0190; glutamate synthase (NADPH) large chain: Palpr_1105; glutamate synthase (NADPH) small chain: Palpr_1106, Palpr_2813.
D-Erythrose 4-phosphate + Glycerone phosphate <=> Sedoheptulose 1,7-bisphosphate. Sedoheptulose 1,7-bisphosphate <=> Glycerone phosphate + D-Erythrose 4-phosphate (R01829, EC 4.1.2.13). Catalysed by fructose-bisphosphate aldolase, class II: Palpr_1919, Palpr_1922.
5'-Methylthioadenosine <=> 5-Methylthio-D-ribose. 5'-Methylthioadenosine + H2O <=> Adenine + 5-Methylthio-D-ribose (R01401, EC 3.2.2.9). Catalysed by adenosylhomocysteine nucleosidase: Palpr_0647.
5'-Methylthioadenosine <=> S-Methyl-5-thio-D-ribose 1-phosphate. 5'-Methylthioadenosine + Orthophosphate <=> Adenine + S-Methyl-5-thio-D-ribose 1-phosphate (R01402, EC 2.4.2.28). Catalysed by purine-nucleoside/S-methyl-5'-thioadenosine phosphorylase / adenosine deaminase: Palpr_2346.
2-Phosphoglycolate <=> Glycolate. 2-Phosphoglycolate + H2O <=> Glycolate + Orthophosphate (R01334, EC 3.1.3.18). Catalysed by phosphoglycolate phosphatase: Palpr_1729.
Uridine <=> alpha-D-Ribose 1-phosphate. Uridine + Orthophosphate <=> Uracil + alpha-D-Ribose 1-phosphate (R01876, EC 2.4.2.2, 2.4.2.3). Catalysed by uridine phosphorylase: Palpr_0424; purine/pyrimidine-nucleoside phosphorylase: Palpr_2108.
Thiamin monophosphate <=> Thiamin diphosphate. ATP + Thiamin monophosphate <=> ADP + Thiamin diphosphate (R00617, EC 2.7.4.16). Catalysed by thiamine-monophosphate kinase: Palpr_2217.
2-Methoxy-6-all-trans-polyprenyl-1,4-benzoquinol <=> 5-Methoxy-2-methyl-3-(all-trans-polyprenyl)benzene-1,4-diol. S-Adenosyl-L-methionine + 2-Methoxy-6-all-trans-polyprenyl-1,4-benzoquinol <=> S-Adenosyl-L-homocysteine + 5-Methoxy-2-methyl-3-(all-trans-polyprenyl)benzene-1,4-diol (R09737, EC 2.1.1.201). Catalysed by demethylmenaquinone methyltransferase / 2-methoxy-6-polyprenyl-1,4-benzoquinol methylase: Palpr_0377.
UDP-glucose <=> UDP-glucuronate. UDP-glucose + H2O + 2 NAD+ <=> UDP-glucuronate + 2 NADH + 2 H+ (R00286, EC 1.1.1.22). Catalysed by UDPglucose 6-dehydrogenase: Palpr_0247, Palpr_0973.
beta-D-Glucuronoside <=> D-Glucuronate. H2O + beta-D-Glucuronoside <=> D-Glucuronate + Alcohol (R01478, EC 3.2.1.31). Catalysed by beta-glucuronidase: Palpr_1627.
D-Glucuronate <=> L-Gulonate. L-Gulonate + NADP+ <=> D-Glucuronate + NADPH + H+ (R01481, EC 1.1.1.2). Catalysed by alcohol dehydrogenase (NADP+): Palpr_2282, Palpr_2608.
D-Xylulose <=> D-Xylulose 5-phosphate. ATP + D-Xylulose <=> ADP + D-Xylulose 5-phosphate (R01639, EC 2.7.1.17). Catalysed by xylulokinase: Palpr_0696.
N-Succinyl-2-L-amino-6-oxoheptanedioate <=> N-Succinyl-LL-2,6-diaminoheptanedioate. N-Succinyl-LL-2,6-diaminoheptanedioate + 2-Oxoglutarate <=> N-Succinyl-2-L-amino-6-oxoheptanedioate + L-Glutamate (R04475, EC 2.6.1.17). Catalysed by acetylornithine/N-succinyldiaminopimelate aminotransferase: Palpr_2180.
(GlcA)2 (GlcNAc)2 (S)2 <=> (GlcA)2 (GlcNAc)1 (S)2. G13038 + H2O <=> G13039 + N-Acetyl-D-glucosamine (R07816, EC 3.2.1.50). Catalysed by alpha-N-acetylglucosaminidase: Palpr_1488.
(GlcA)2 (GlcNAc)1 (S)1 <=> (GlcA)1 (GlcNAc)1 (S)1. G13040 + H2O <=> G09660 + D-Glucuronate (R07818, EC 3.2.1.31). Catalysed by beta-glucuronidase: Palpr_1627.
Phenylacetic acid <=> Phenylacetyl-CoA. ATP + Phenylacetic acid + CoA <=> AMP + Diphosphate + Phenylacetyl-CoA (R02539, EC 6.2.1.30). Catalysed by phenylacetate-CoA ligase: Palpr_1405.
(3S)-3-Hydroxyadipyl-CoA <=> 3-Oxoadipyl-CoA. (3S)-3-Hydroxyadipyl-CoA + NAD+ <=> 3-Oxoadipyl-CoA + NADH + H+ (R06941, EC 1.1.1.157). Catalysed by 3-hydroxybutyryl-CoA dehydrogenase: Palpr_2065.
2,5-Diamino-6-(5-phospho-D-ribosylamino)pyrimidin-4(3H)-one <=> 2,5-Diamino-6-(5-phospho-D-ribitylamino)pyrimidin-4(3H)-one. 2,5-Diamino-6-(5-phospho-D-ribosylamino)pyrimidin-4(3H)-one + NADH + H+ <=> 2,5-Diamino-6-(5-phospho-D-ribitylamino)pyrimidin-4(3H)-one + NAD+ (R09375, EC 1.1.1.302). Catalysed by 2,5-diamino-6-(ribosylamino)-4(3H)-pyrimidinone 5'-phosphate reductase: Palpr_2377.
L-Leucine <=> 4-Methyl-2-oxopentanoate. L-Leucine + 2-Oxoglutarate <=> 4-Methyl-2-oxopentanoate + L-Glutamate (R01090, EC 2.6.1.42). Catalysed by branched-chain amino acid aminotransferase: Palpr_1511.
Oxaloacetate <=> Phosphoenolpyruvate. ATP + Oxaloacetate <=> ADP + Phosphoenolpyruvate + CO2 (R00341, EC 4.1.1.49). Catalysed by phosphoenolpyruvate carboxykinase (ATP): Palpr_2112.
Oxaloacetate <=> L-Aspartate. L-Aspartate + 2-Oxoglutarate <=> Oxaloacetate + L-Glutamate (R00355, EC 2.6.1.1). Catalysed by aspartate aminotransferase: Palpr_1065, Palpr_2603.
Anthraniloyl-CoA <=> 2-Methylquinolin-4-ol. Anthraniloyl-CoA + 2 Malonyl-CoA <=> 2-Methylquinolin-4-ol + 3 CO2 + 3 CoA (R12049, EC 2.3.1.-). Catalysed by acyl carrier protein: Palpr_2156.
Indoleglycerol phosphate <=> Indole. Indoleglycerol phosphate <=> Indole + D-Glyceraldehyde 3-phosphate (R02340, EC 4.2.1.20). Catalysed by tryptophan synthase alpha chain: Palpr_2896; tryptophan synthase beta chain: Palpr_2890; tryptophan synthase beta chain: Palpr_0681.
Nitrogen <=> Ammonia. 16 ATP + Nitrogen + 8 Reduced ferredoxin + 8 H+ + 16 H2O <=> 16 Orthophosphate + 16 ADP + 8 Oxidized ferredoxin + 2 Ammonia + Hydrogen (R05185, EC 1.18.6.1). Catalysed by nitrogenase delta subunit: Palpr_1362; nitrogenase molybdenum-iron protein alpha chain: Palpr_1363, Palpr_1426; nitrogenase iron protein NifH: Palpr_1366, Palpr_1423; nitrogenase molybdenum-iron protein beta chain: Palpr_1361, Palpr_1427.
Acetate <=> Acetyl-CoA. ATP + Acetate + CoA <=> AMP + Diphosphate + Acetyl-CoA (R00235, EC 6.2.1.1). Catalysed by acetyl-CoA synthetase: Palpr_2011.
5,10-Methylenetetrahydrofolate <=> 5-Methyltetrahydrofolate. 5-Methyltetrahydrofolate + NAD+ <=> 5,10-Methylenetetrahydrofolate + NADH + H+ (R07168, EC 1.5.1.54). Catalysed by methylenetetrahydrofolate reductase (NADH): Palpr_1668.
Thiamin monophosphate <=> Thiamine. Thiamin monophosphate + H2O <=> Thiamine + Orthophosphate (R02135, EC 3.1.3.100). Catalysed by ribosome biogenesis GTPase / thiamine phosphate phosphatase: Palpr_2489.
Pimeloyl-[acyl-carrier protein] <=> 8-Amino-7-oxononanoate. Pimeloyl-[acyl-carrier protein] + L-Alanine <=> 8-Amino-7-oxononanoate + Acyl-carrier protein + CO2 (R10124, EC 2.3.1.47). Catalysed by 8-amino-7-oxononanoate synthase: Palpr_2787.
Pimeloyl-CoA <=> 8-Amino-7-oxononanoate. Pimeloyl-CoA + L-Alanine <=> 8-Amino-7-oxononanoate + CoA + CO2 (R03210, EC 2.3.1.47). Catalysed by 8-amino-7-oxononanoate synthase: Palpr_2787.
ADP-glucose <=> Amylose. ADP-glucose + Amylose <=> ADP + Amylose (R02421, EC 2.4.1.21). Catalysed by starch synthase: Palpr_1303.
Amylose <=> Starch (R02110, EC 2.4.1.18). Catalysed by 1,4-alpha-glucan branching enzyme: Palpr_1479.
(Gal)1 (GlcNAc)2 (S)1 <=> (Gal)1 (GlcNAc)1 (S)1. G13074 + H2O <=> G01391 + N-Acetyl-D-glucosamine (R07809, EC 3.2.1.52). Catalysed by hexosaminidase: Palpr_1197.
(Gal)1 (GlcNAc)2 (S)2 <=> (Gal)1 (GlcNAc)1 (S)1. G13073 + H2O <=> G01391 + N-Acetyl-D-glucosamine 6-sulfate (R07810, EC 3.2.1.52). Catalysed by hexosaminidase: Palpr_1197.
S-Adenosyl-L-homocysteine <=> S-Ribosyl-L-homocysteine. S-Adenosyl-L-homocysteine + H2O <=> S-Ribosyl-L-homocysteine + Adenine (R00194, EC 3.2.2.9). Catalysed by adenosylhomocysteine nucleosidase: Palpr_0647.
7,8-Dihydroneopterin 3'-triphosphate <=> 6-Pyruvoyltetrahydropterin. 7,8-Dihydroneopterin 3'-triphosphate <=> 6-Pyruvoyltetrahydropterin + Triphosphate (R04286, EC 4.2.3.12). Catalysed by 6-pyruvoyltetrahydropterin/6-carboxytetrahydropterin synthase: Palpr_0542.
Ammonia <=> L-Glutamine. ATP + L-Glutamate + Ammonia <=> ADP + Orthophosphate + L-Glutamine (R00253, EC 6.3.1.2). Catalysed by glutamine synthetase: Palpr_1104.
(2R)-3-Sulfolactate <=> 3-Sulfopyruvate. (2R)-3-Sulfolactate + NAD+ <=> 3-Sulfopyruvate + NADH + H+ (R07136, EC 1.1.1.37). Catalysed by malate dehydrogenase: Palpr_2611.
L-Tyrosine <=> 3-(4-Hydroxyphenyl)pyruvate. L-Tyrosine + 2-Oxoglutarate <=> 3-(4-Hydroxyphenyl)pyruvate + L-Glutamate (R00734, EC 2.6.1.1, 2.6.1.9). Catalysed by aspartate aminotransferase: Palpr_1065, Palpr_2603; histidinol-phosphate aminotransferase: Palpr_3041.
O-Phospho-L-homoserine <=> L-Threonine. O-Phospho-L-homoserine + H2O <=> L-Threonine + Orthophosphate (R01466, EC 4.2.3.1). Catalysed by threonine synthase: Palpr_2751.
L-Ribulose 5-phosphate <=> D-Xylulose 5-phosphate (R05850, EC 5.1.3.4). Catalysed by L-ribulose-5-phosphate 4-epimerase: Palpr_2781.
D-Galacturonate <=> D-Tagaturonate (R01983, EC 5.3.1.12). Catalysed by glucuronate isomerase: Palpr_0559.
L-Serine <=> Pyruvate. L-Serine <=> Pyruvate + Ammonia (R00220, EC 4.3.1.17). Catalysed by L-serine dehydratase: Palpr_0296.
L-Glutamate + L-Cysteine <=> gamma-L-Glutamyl-L-cysteine. ATP + L-Glutamate + L-Cysteine <=> ADP + Orthophosphate + gamma-L-Glutamyl-L-cysteine (R00894, EC 6.3.2.2). Catalysed by glutamate---cysteine ligase: Palpr_1808.
Decaprenol phosphate + UDP-N-acetyl-D-glucosamine <=> GlcNAc-pyrophosphoryldecaprenol. UDP-N-acetyl-D-glucosamine + Decaprenol phosphate <=> UMP + GlcNAc-pyrophosphoryldecaprenol (R12075, EC 2.7.8.35). Catalysed by UDP-GlcNAc:undecaprenyl-phosphate/decaprenyl-phosphate GlcNAc-1-phosphate transferase: Palpr_0830.
1D-myo-Inositol 3-phosphate <=> myo-Inositol. 1D-myo-Inositol 3-phosphate + H2O <=> myo-Inositol + Orthophosphate (R01187, EC 3.1.3.25). Catalysed by myo-inositol-1(or 4)-monophosphatase: Palpr_2870.
L-Arginine <=> Agmatine. L-Arginine <=> Agmatine + CO2 (R00566, EC 4.1.1.19). Catalysed by arginine decarboxylase: Palpr_2850.
1-Acyl-sn-glycerol 3-phosphate <=> Phosphatidate. Phosphatidate + CoA <=> 1-Acyl-sn-glycerol 3-phosphate + Acyl-CoA (R02241, EC 2.3.1.51). Catalysed by 1-acyl-sn-glycerol-3-phosphate acyltransferase: Palpr_0067, Palpr_0676.
(S)-1-Pyrroline-5-carboxylate <=> L-Proline. L-Proline + NAD+ <=> (S)-1-Pyrroline-5-carboxylate + NADH + H+ (R01248, EC 1.5.1.2). Catalysed by pyrroline-5-carboxylate reductase: Palpr_2013.
UDP-N-acetyl-D-galactosamine <=> UDP-N-acetyl-D-galactosaminuronic acid. UDP-N-acetyl-D-galactosamine + 2 NAD+ + H2O <=> UDP-N-acetyl-D-galactosaminuronic acid + 2 NADH + 2 H+ (R06894, EC 1.1.1.-). Catalysed by UDP-N-acetyl-D-glucosamine/UDP-N-acetyl-D-galactosamine dehydrogenase: Palpr_0979.
dTDP-4-oxo-6-deoxy-D-glucose <=> dTDP-4-amino-4,6-dideoxy-D-galactose. dTDP-4-amino-4,6-dideoxy-D-galactose + 2-Oxoglutarate <=> dTDP-4-oxo-6-deoxy-D-glucose + L-Glutamate (R04438, EC 2.6.1.59). Catalysed by dTDP-4-amino-4,6-dideoxygalactose transaminase: Palpr_1148.
alpha-D-Glucose 6-phosphate <=> D-Glucose 1-phosphate. D-Glucose 1-phosphate <=> alpha-D-Glucose 6-phosphate (R00959, EC 5.4.2.2). Catalysed by phosphoglucomutase: Palpr_0854.
L-Arogenate <=> L-Phenylalanine. L-Arogenate <=> L-Phenylalanine + H2O + CO2 (R00691, EC 4.2.1.51). Catalysed by prephenate dehydratase: Palpr_1525.
UDP-N-acetyl-alpha-D-glucosamine <=> UDP-N-acetyl-D-mannosamine (R00420, EC 5.1.3.14). Catalysed by UDP-N-acetylglucosamine 2-epimerase (non-hydrolysing): Palpr_1122.
Hexadecanoic acid <=> Palmitoyl-CoA. ATP + Hexadecanoic acid + CoA <=> AMP + Palmitoyl-CoA + Diphosphate (R01280, EC 6.2.1.3). Catalysed by long-chain-fatty-acid---CoA ligase: Palpr_0827, Palpr_1211, Palpr_2153, Palpr_2403, Palpr_2908.
Ubiquinone + NADH + H+ => Ubiquinol + NAD+. Ubiquinone + NADH + H+ + 4 H+ <=> Ubiquinol + NAD+ + 4 H+ (R11945, EC 7.1.1.2). Catalysed by NADH-quinone oxidoreductase subunit A: Palpr_0353; NADH-quinone oxidoreductase subunit B: Palpr_0354; NADH-quinone oxidoreductase subunit H: Palpr_0356; NADH-quinone oxidoreductase subunit I: Palpr_0357; NADH-quinone oxidoreductase subunit J: Palpr_0358; NADH-quinone oxidoreductase subunit K: Palpr_0359; NADH-quinone oxidoreductase subunit L: Palpr_0360; NADH-quinone oxidoreductase subunit M: Palpr_0361; NADH-quinone oxidoreductase subunit N: Palpr_0362; NADH-quinone oxidoreductase subunit C/D: NADH dehydrogenase subunit D (Palpr_0355).
D-Ribose 5-phosphate <=> 5-Phospho-alpha-D-ribose 1-diphosphate. ATP + D-Ribose 5-phosphate <=> AMP + 5-Phospho-alpha-D-ribose 1-diphosphate (R01049, EC 2.7.6.1). Catalysed by ribose-phosphate pyrophosphokinase: Palpr_0896.
2-Oxoadipate <=> Glutaryl-CoA. 2-Oxoadipate + CoA + NAD+ <=> Glutaryl-CoA + CO2 + NADH + H+ (R01933, EC 1.2.1.-). Catalysed by dihydrolipoyl dehydrogenase: Palpr_2286.
Malonyl-[acyl-carrier protein] + Hexadecanoyl-[acp] <=> 3-Oxostearoyl-[acp]. Hexadecanoyl-[acp] + Malonyl-[acyl-carrier protein] <=> 3-Oxostearoyl-[acp] + Acyl-carrier protein + CO2 (R07762, EC 2.3.1.179). Catalysed by 3-oxoacyl-[acyl-carrier-protein] synthase II: Palpr_2155.
3-Oxostearoyl-[acp] <=> (3R)-3-Hydroxyoctadecanoyl-[acyl-carrier protein]. 3-Oxostearoyl-[acp] + NADPH + H+ <=> (3R)-3-Hydroxyoctadecanoyl-[acyl-carrier protein] + NADP+ (R07763, EC 1.1.1.100). Catalysed by 3-oxoacyl-[acyl-carrier protein] reductase: Palpr_0380.
(2E)-Octadecenoyl-[acp] <=> Octadecanoyl-[acyl-carrier protein]. (2E)-Octadecenoyl-[acp] + NADH + H+ <=> Octadecanoyl-[acyl-carrier protein] + NAD+ (R07765, EC 1.3.1.9). Catalysed by enoyl-[acyl-carrier protein] reductase I: Palpr_1739.
Octanoic acid <=> [Lipoyl-carrier protein E2]-N6-octanoyl-L-lysine. ATP + Octanoic acid + Lipoyl-carrier protein E2 <=> [Lipoyl-carrier protein E2]-N6-octanoyl-L-lysine + AMP + Diphosphate (R12429, EC 6.3.1.20). Catalysed by lipoate---protein ligase: Palpr_0456.
CoA <=> Acyl-carrier protein. CoA + Apo-[acyl-carrier protein] <=> Adenosine 3',5'-bisphosphate + Acyl-carrier protein (R01625, EC 2.7.8.-). Catalysed by 4'-phosphopantetheinyl transferase: Palpr_2873.
Acyl-carrier protein <=> Pantetheine 4'-phosphate. Acyl-carrier protein + H2O <=> Pantetheine 4'-phosphate + Apo-[acyl-carrier protein] (R01623, EC 3.1.4.14). Catalysed by acyl carrier protein phosphodiesterase: Palpr_1230.
Acetoacetyl-CoA <=> (S)-3-Hydroxybutanoyl-CoA. (S)-3-Hydroxybutanoyl-CoA + NADP+ <=> Acetoacetyl-CoA + NADPH + H+ (R01976, EC 1.1.1.157). Catalysed by 3-hydroxybutyryl-CoA dehydrogenase: Palpr_2065.
Propanoyl-CoA <=> Propanoyl phosphate. Propanoyl-CoA + Orthophosphate <=> Propanoyl phosphate + CoA (R00921, EC 2.3.1.8). Catalysed by phosphate acetyltransferase: Palpr_2066.
L-Glutamate <=> L-Glutamine. L-Glutamine + H2O <=> L-Glutamate + Ammonia (R00256, EC 6.3.5.5). Catalysed by carbamoyl-phosphate synthase large subunit: Palpr_0512, Palpr_0951.
2-Oxoglutaramate <=> 2-Oxoglutarate. 2-Oxoglutaramate + H2O <=> 2-Oxoglutarate + Ammonia (R00269, EC 3.5.1.3). Catalysed by omega-amidase: Palpr_0199.
L-Glutamate <=> D-Glutamate (R00260, EC 5.1.1.3). Catalysed by glutamate racemase: Palpr_2691.
2-Oxoglutarate <=> L-Glutamate. 2 L-Glutamate + NADP+ <=> L-Glutamine + 2-Oxoglutarate + NADPH + H+ (R00114, EC 1.4.1.13). Catalysed by glutamate synthase (NADPH) large chain: Palpr_1105; glutamate synthase (NADPH) small chain: Palpr_1106, Palpr_2813.
L-Glutamate <=> (S)-1-Pyrroline-5-carboxylate. (S)-1-Pyrroline-5-carboxylate + NAD+ + 2 H2O <=> L-Glutamate + NADH + H+ (R00707, EC 1.2.1.88). Catalysed by RHH-type transcriptional regulator, proline utilization regulon repressor / proline dehydrogenase / delta 1-pyrroline-5-carboxylate dehydrogenase: Palpr_1000.
